One subsystem of AGORA2 Escherichia coli KTE28, a genome-scale metabolic model of Escherichia coli KTE28, version 2.01: 204 reactions and 75 genes (part 1 of 2).

1. 2-Acyl-1-(1-alkenyl)-sn-glycero-3-phosphate hydrolase
   2-Acyl-1-(1-Alkenyl)-Sn-Glycero-3-Phosphate + H2O <-> 1-Alkenyl-2-acylglycerol + 2 H+ + phosphate  (cytosol)
   Genes: WP_001527131.1

2. CDPcholine:1-alkenyl-2-acylglycerol cholinephosphotransferase
   1-Alkenyl-2-acylglycerol + CDPcholine <-> Choline plasmalogen + CMP + H+  (cytosol)
   Genes: WP_001297350.1

3. Acetyl-CoA:1-alkyl-sn-glycero-3-phosphate 2-O-acetyltransferase
   1-alkyl-sn-glycerol 3-phosphate(1-) + Acetyl-CoA + H+ <-> 2-Acetyl-1-alkyl-sn-glycero-3-phosphate + CoA  (cytosol)
   Genes: WEO_RS13825 or WP_001527102.1

4. 14-methyl-hexa-decanoyl-ACP[acyl-carrier-protein] transferase, EC 2.3.1.180
   14-methyl-hexa-decanoyl-ACP + CoA <-> acyl carrier protein + fa12coa,Anteiso-C17:0 CoA Anteisoheptadecanoyl-CoA  (cytosol)
   Genes: WEO_RS17985 or WP_000191379.1

5. 2-methylbutanoyl-CoA[acyl-carrier-protein] transferase, EC 2.3.1.180
   2-methylbutanoyl-CoA(4-) + acyl carrier protein <-> 2-methylbutanoyl-ACP,2-methylbutyryl-ACP + CoA  (cytosol)
   Genes: WP_000191379.1 or WEO_RS17985

6. 12-methyl-tetra-decanoyl-ACP[acyl-carrier-protein] transferase, EC 2.3.1.180
   12-methyl-tetra-decanoyl-ACP + CoA <-> acyl carrier protein + fa4coa,Anteiso-C15:0 CoA Anteisopentadecanoyl-CoA  (cytosol)
   Genes: WP_000191379.1 or WEO_RS17985

7. 2-methylpropionyl-CoA[acyl-carrier-protein] transferase, EC 2.3.1.180
   acyl carrier protein + isobutyryl-CoA(4-) <-> 2-methylpropionyl-ACP,isobutyryl-ACP + CoA  (cytosol)
   Genes: WP_000191379.1 or WEO_RS17985

8. 14-methyl-pentadecanoyl-ACP[acyl-carrier-protein] transferase, EC 2.3.1.180
   14-methyl-pentadecanoyl-ACP + CoA <-> acyl carrier protein + fa6coa,Iso-C16:0 CoA Isohexadecanoyl-CoA  (cytosol)
   Genes: WP_000191379.1 or WEO_RS17985

9. 15-methyl-hexa-decanoyl-ACP[acyl-carrier-protein] transferase, EC 2.3.1.180
   15-methyl-hexa-decanoyl-ACP + CoA <-> acyl carrier protein + fa11coa, Iso-C17:0 CoA Isoheptadecanoyl-CoA  (cytosol)
   Genes: WP_000191379.1 or WEO_RS17985

10. 13-methyl-tetra-decanoyl-ACP[acyl-carrier-protein] transferase, EC 2.3.1.180
   13-methyl-tetra-decanoyl-ACP + CoA <-> acyl carrier protein + fa3coa,Iso-C15:0 CoA Isopentadecanoyl-CoA  (cytosol)
   Genes: WEO_RS17985 or WP_000191379.1

11. 12-methyl-tridecanoyl-ACP[acyl-carrier-protein] transferase, EC 2.3.1.180
   12-methyl-tridecanoyl-ACP + CoA <-> acyl carrier protein + fa1coa,Iso-C14:0 CoA Isotetradecanoyl-CoA  (cytosol)
   Genes: WEO_RS17985 or WP_000191379.1

12. 3-methylbutanoyl-CoA[acyl-carrier-protein] transferase, EC 2.3.1.180
   acyl carrier protein + Isovaleryl-CoA <-> 3-methylbutanoyl-ACP,isovaleryl-ACP + CoA  (cytosol)
   Genes: WP_000191379.1 or WEO_RS17985

13. hexadecanoyl-ACP[acyl-carrier-protein] transferase, EC 2.3.1.180
   CoA + Palmitoyl-ACP (n-C16:0ACP) <-> acyl carrier protein + Palmitoyl-CoA (n-C16:0CoA)  (cytosol)
   Genes: WP_000191379.1 or WEO_RS17985

14. stearyl-ACP[acyl-carrier-protein] transferase, EC 2.3.1.180
   CoA + Octadecanoyl-ACP (n-C18:0ACP) <-> acyl carrier protein + Stearoyl-CoA (n-C18:0CoA)  (cytosol)
   Genes: WEO_RS17985 or WP_000191379.1

15. tetradecanoyl-ACP[acyl-carrier-protein] transferase, EC 2.3.1.180
   CoA + Myristoyl-ACP (n-C14:0ACP) <-> acyl carrier protein + Tetradecanoyl-CoA (n-C14:0CoA)  (cytosol)
   Genes: WEO_RS17985 or WP_000191379.1

16. myristoyl-1-acylglycerol-3-phosphate O-acyltransferase, EC 2.3.1.51
   1-tetradecanoyl-sn-glycerol 3-phosphate + Tetradecanoyl-CoA (n-C14:0CoA) -> CoA + 1,2-ditetradecanoyl-sn-glycerol 3-phosphate  (cytosol)
   Genes: WP_000965712.1 or WEO_RS07165

17. CDP-diacylglycerol synthetase (n-C14:0), EC 2.7.7.41
   CTP + H+ + 1,2-ditetradecanoyl-sn-glycerol 3-phosphate -> CDP-1,2-ditetradecanoylglycerol + Diphosphate  (cytosol)
   Genes: WEO_RS22060 or WP_000922438.1

18. CDP-Diacylglycerol pyrophostatase (n-C14:0), EC 3.6.1.26
   CDP-1,2-ditetradecanoylglycerol + H2O -> CMP + 2 H+ + 1,2-ditetradecanoyl-sn-glycerol 3-phosphate  (cytosol)
   Genes: WEO_RS02590 or WP_001296622.1

19. Phosphatidylglycerol synthase (n-C14:0), EC 2.7.8.5
   CDP-1,2-ditetradecanoylglycerol + Glycerol 3-phosphate -> CMP + H+ + Phosphatidylglycerophosphate (ditetradecanoyl, n-C14:0)  (cytosol)
   Genes: WP_001160187.1 or WEO_RS13055

20. phosphatidylglycerol phosphate phosphatase (n-C14:0), EC 3.1.3.27
   H2O + Phosphatidylglycerophosphate (ditetradecanoyl, n-C14:0) -> Phosphatidylglycerol (ditetradecanoyl, n-C14:0) + phosphate  (cytosol)
   Genes: (WP_000154049.1 or WEO_RS20955) or (WP_001256547.1 or WEO_RS16675)

21. myristoyl-cardiolipin synthase, EC 2.7.8.-
   2 Phosphatidylglycerol (ditetradecanoyl, n-C14:0) <-> cardiolipin (tetratetradecanoyl, n-C14:0) + Glycerol  (cytosol)
   Genes: WEO_RS19350 or WEO_RS16820

22. palmitoyl-cardiolipin synthase, EC 2.7.8.-
   2 Phosphatidylglycerol (dihexadecanoyl, n-C16:0) <-> cardiolipin (tetrahexadecanoyl, n-C16:0) + Glycerol  (cytosol)
   Genes: WEO_RS19350 or WEO_RS16820

23. stearoyl-cardiolipin synthase, EC 2.7.8.-
   2 Phosphatidylglycerol (dioctadecanoyl, n-C18:0) <-> cardiolipin (tetraoctadecanoyl, n-C18:0) + Glycerol  (cytosol)
   Genes: WEO_RS16820 or WEO_RS19350

24. anteisopentadecanoyl-cardiolipin synthase, EC 2.7.8.-
   2 Phosphatidylglycerol (12-methyl-tetradecanoyl, anteiso-C15) <-> cardiolipin (12-methyl-tetradecanoyl, anteiso-C15) + Glycerol  (cytosol)
   Genes: WEO_RS19350 or WEO_RS16820

25. anteisoheptadecanoyl-cardiolipin synthase, EC 2.7.8.-
   2 Phosphatidylglycerol (14-methyl-hexadecanoyl, anteiso-C17) <-> cardiolipin (14-methyl-hexadecanoyl, anteiso-C17) + Glycerol  (cytosol)
   Genes: WEO_RS16820 or WEO_RS19350

26. isotetradecanoyl-cardiolipin synthase, EC 2.7.8.-
   2 Phosphatidylglycerol (12-methyltridecanoyl, iso-C14) <-> cardiolipin (12-methyl-tridecanoyl, iso-C14) + Glycerol  (cytosol)
   Genes: WEO_RS19350 or WEO_RS16820

27. isopentadecanoyl-cardiolipin synthase, EC 2.7.8.-
   2 Phosphatidylglycerol (13-methyltetradecanoyl, iso-C15) <-> cardiolipin (13-methyl-tetradecanoyl, iso-C15) + Glycerol  (cytosol)
   Genes: WEO_RS19350 or WEO_RS16820

28. isohexadecanoyl-cardiolipin synthase, EC 2.7.8.-
   2 Phosphatidylglycerol (14-methylpentadecanoyl, iso-C16) <-> cardiolipin (14-methyl-pentadecanoyl, iso-C16) + Glycerol  (cytosol)
   Genes: WEO_RS16820 or WEO_RS19350

29. isoheptadecanoyl-cardiolipin synthase, EC 2.7.8.-
   2 Phosphatidylglycerol (15-methyl-hexadecanoyl, iso-C17) <-> cardiolipin (15-methyl-hexadecanoyl, iso-C17) + Glycerol  (cytosol)
   Genes: WEO_RS16820 or WEO_RS19350

30. Glycerol dehydrogenase, EC 1.1.1.6
   Glycerol + NAD+ -> glycerone + H+ + NADH  (cytosol)
   Genes: (WP_000357814.1 or WEO_RS02445 or WEO_RS00445 or WEO_RS20225 or WP_000374004.1) or (WEO_RS00445 or WEO_RS02445 or WP_000357814.1 or WEO_RS20225 or WP_000374004.1)

31. Glycerol Kinase, EC 2.7.1.30
   ATP + Glycerol -> ADP + Glycerol 3-phosphate + H+  (cytosol)
   Genes: WP_000136804.1 or WEO_RS02550

32. glycerol-3-phosphate acyltransferase (C12:0), EC 2.3.1.15
   Dodecanoyl-ACP (n-C12:0ACP) + Glycerol 3-phosphate -> 1-acyl-sn-glycerol 3-phosphate(2-) + acyl carrier protein  (cytosol)
   Genes: (WEO_RS01935 or WP_001272796.1) or (WEO_RS06930 and WEO_RS17995)

33. 1-tetradecanoyl-sn-glycerol 3-phosphate O-acyltransferase (n-C12:0), EC 2.3.1.51
   1-acyl-sn-glycerol 3-phosphate(2-) + Dodecanoyl-ACP (n-C12:0ACP) -> acyl carrier protein + 1,2-didodecanoyl-sn-glycerol 3-phosphate  (cytosol)
   Genes: WEO_RS07165 or WP_000965712.1

34. CDP-diacylglycerol synthetase (n-C12:0), EC 2.7.7.41
   CTP + H+ + 1,2-didodecanoyl-sn-glycerol 3-phosphate -> CDP-1,2-didodecanoylglycerol + Diphosphate  (cytosol)
   Genes: WEO_RS22060 or WP_000922438.1

35. CDP-Diacylglycerol pyrophostatase (n-C12:0), EC 3.6.1.26
   CDP-1,2-didodecanoylglycerol + H2O -> CMP + 2 H+ + 1,2-didodecanoyl-sn-glycerol 3-phosphate  (cytosol)
   Genes: WEO_RS02590 or WP_001296622.1

36. Phosphatidylglycerol synthase (n-C12:0), EC 2.7.8.5
   CDP-1,2-didodecanoylglycerol + Glycerol 3-phosphate -> CMP + H+ + Phosphatidylglycerophosphate (didodecanoyl, n-C12:0)  (cytosol)
   Genes: WEO_RS13055 or WP_001160187.1

37. phosphatidylglycerol phosphate phosphatase (n-C14:0), EC 3.1.3.27
   H2O + Phosphatidylglycerophosphate (didodecanoyl, n-C12:0) -> Phosphatidylglycerol (didodecanoyl, n-C12:0) + phosphate  (cytosol)
   Genes: (WP_000154049.1 or WEO_RS20955) or (WP_001256547.1 or WEO_RS16675)

38. Phosphatidylserine syntase (n-C12:0), EC 2.7.8.8
   CDP-1,2-didodecanoylglycerol + L-serine -> CMP + H+ + phosphatidylserine (didodecanoyl, n-C12:0)  (cytosol)
   Genes: WEO_RS09350

39. Phosphatidylserine decarboxylase (n-C12:0), EC 4.1.1.65
   H+ + phosphatidylserine (didodecanoyl, n-C12:0) -> CO2 + phosphatidylethanolamine (didodecanoyl, n-C12:0)  (cytosol)
   Genes: WEO_RS01190

40. Lysophospholipase L1 (2-acylglycerophosphotidate, n-C12:0), EC 3.1.1.5
   1-acyl-sn-glycerol 3-phosphate(2-) + H2O -> laurate + Glycerol 3-phosphate + H+  (cytosol)
   Genes: WEO_RS03185 or WP_001525959.1

41. glycerol-3-phosphate acyltransferase (C14:0), EC 2.3.1.15
   Glycerol 3-phosphate + Myristoyl-ACP (n-C14:0ACP) -> 1-tetradecanoyl-sn-glycerol 3-phosphate + acyl carrier protein  (cytosol)
   Genes: (WP_001272796.1 or WEO_RS01935) or (WEO_RS17995 and WEO_RS06930)

42. 1-tetradecanoyl-sn-glycerol 3-phosphate O-acyltransferase (n-C14:0), EC 2.3.1.51
   1-tetradecanoyl-sn-glycerol 3-phosphate + Myristoyl-ACP (n-C14:0ACP) -> acyl carrier protein + 1,2-ditetradecanoyl-sn-glycerol 3-phosphate  (cytosol)
   Genes: WP_000965712.1 or WEO_RS07165

43. Lysophospholipase L1 (2-acylglycerophosphotidate, n-C14:0), EC 3.1.1.5
   1-tetradecanoyl-sn-glycerol 3-phosphate + H2O -> Glycerol 3-phosphate + H+ + tetradecanoate (n-C14:0)  (cytosol)
   Genes: WP_001525959.1 or WEO_RS03185

44. glycerol-3-phosphate acyltransferase (C14:1), EC 2.3.1.15
   Glycerol 3-phosphate + cis-tetradec-7-enoyl-[acyl-carrier protein] (n-C14:1) -> 1-tetradec-7-enoyl-sn-glycerol 3-phosphate + acyl carrier protein  (cytosol)
   Genes: (WP_001272796.1 or WEO_RS01935) or (WEO_RS17995 and WEO_RS06930)

45. 1-tetradec-7-enoyl-sn-glycerol 3-phosphate O-acyltransferase (n-C14:1), EC 2.3.1.51
   1-tetradec-7-enoyl-sn-glycerol 3-phosphate + cis-tetradec-7-enoyl-[acyl-carrier protein] (n-C14:1) -> acyl carrier protein + 1,2-ditetradec-7-enoyl-sn-glycerol 3-phosphate  (cytosol)
   Genes: WP_000965712.1 or WEO_RS07165

46. CDP-diacylglycerol synthetase (n-C14:1), EC 2.7.7.41
   CTP + H+ + 1,2-ditetradec-7-enoyl-sn-glycerol 3-phosphate -> CDP-1,2-ditetradec-7-enoylglycerol + Diphosphate  (cytosol)
   Genes: WP_000922438.1 or WEO_RS22060

47. CDP-Diacylglycerol pyrophostatase (n-C14:1), EC 3.6.1.26
   CDP-1,2-ditetradec-7-enoylglycerol + H2O -> CMP + 2 H+ + 1,2-ditetradec-7-enoyl-sn-glycerol 3-phosphate  (cytosol)
   Genes: WEO_RS02590 or WP_001296622.1

48. Phosphatidylglycerol synthase (n-C14:1), EC 2.7.8.5
   CDP-1,2-ditetradec-7-enoylglycerol + Glycerol 3-phosphate -> CMP + H+ + Phosphatidylglycerophosphate (ditetradec-7-enoyl, n-C14:1)  (cytosol)
   Genes: WP_001160187.1 or WEO_RS13055

49. phosphatidylglycerol phosphate phosphatase (n-C14:1), EC 3.1.3.27
   H2O + Phosphatidylglycerophosphate (ditetradec-7-enoyl, n-C14:1) -> Phosphatidylglycerol (ditetradec-7-enoyl, n-C14:1) + phosphate  (cytosol)
   Genes: (WP_000154049.1 or WEO_RS20955) or (WP_001256547.1 or WEO_RS16675)

50. Phosphatidylserine syntase (n-C14:1), EC 2.7.8.8
   CDP-1,2-ditetradec-7-enoylglycerol + L-serine -> CMP + H+ + phosphatidylserine (ditetradec-7-enoyl, n-C14:1)  (cytosol)
   Genes: WEO_RS09350

51. Phosphatidylserine decarboxylase (n-C14:1), EC 4.1.1.65
   H+ + phosphatidylserine (ditetradec-7-enoyl, n-C14:1) -> CO2 + phosphatidylethanolamine (ditetradec-7-enoyl, n-C14:1)  (cytosol)
   Genes: WEO_RS01190

52. Lysophospholipase L1 (2-acylglycerophosphotidate, n-C14:1), EC 3.1.1.5
   1-tetradec-7-enoyl-sn-glycerol 3-phosphate + H2O -> Glycerol 3-phosphate + H+ + tetradecenoate (n-C14:1)  (cytosol)
   Genes: WP_001525959.1 or WEO_RS03185

53. glycerol-3-phosphate acyltransferase (C16:0), EC 2.3.1.15
   Glycerol 3-phosphate + Palmitoyl-ACP (n-C16:0ACP) -> 1-hexadecanoyl-sn-glycerol 3-phosphate + acyl carrier protein  (cytosol)
   Genes: (WEO_RS01935 or WP_001272796.1) or (WEO_RS17995 and WEO_RS06930)

54. palmitoyl-1-acylglycerol-3-phosphate O-acyltransferase, EC 2.3.1.51
   1-hexadecanoyl-sn-glycerol 3-phosphate + Palmitoyl-CoA (n-C16:0CoA) -> CoA + 1,2-dihexadecanoyl-sn-glycerol 3-phosphate  (cytosol)
   Genes: WEO_RS07165 or WP_000965712.1

55. CDP-diacylglycerol synthetase (n-C16:0), EC 2.7.7.41
   CTP + H+ + 1,2-dihexadecanoyl-sn-glycerol 3-phosphate -> CDP-1,2-dihexadecanoylglycerol + Diphosphate  (cytosol)
   Genes: WP_000922438.1 or WEO_RS22060

56. CDP-Diacylglycerol pyrophostatase (n-C16:0), EC 3.6.1.26
   CDP-1,2-dihexadecanoylglycerol + H2O -> CMP + 2 H+ + 1,2-dihexadecanoyl-sn-glycerol 3-phosphate  (cytosol)
   Genes: WP_001296622.1 or WEO_RS02590

57. Phosphatidylglycerol synthase (n-C16:0), EC 2.7.8.5
   CDP-1,2-dihexadecanoylglycerol + Glycerol 3-phosphate -> CMP + H+ + Phosphatidylglycerophosphate (dihexadecanoyl, n-C16:0)  (cytosol)
   Genes: WP_001160187.1 or WEO_RS13055

58. phosphatidylglycerol phosphate phosphatase (n-C16:0), EC 3.1.3.27
   H2O + Phosphatidylglycerophosphate (dihexadecanoyl, n-C16:0) -> Phosphatidylglycerol (dihexadecanoyl, n-C16:0) + phosphate  (cytosol)
   Genes: (WP_000154049.1 or WEO_RS20955) or (WEO_RS16675 or WP_001256547.1)

59. Phosphatidylserine syntase (n-C16:0), EC 2.7.8.8
   CDP-1,2-dihexadecanoylglycerol + L-serine -> CMP + H+ + phosphatidylserine (dihexadecanoyl, n-C16:0)  (cytosol)
   Genes: WEO_RS09350

60. Phosphatidylserine decarboxylase (n-C16:0), EC 4.1.1.65
   H+ + phosphatidylserine (dihexadecanoyl, n-C16:0) -> CO2 + phosphatidylethanolamine (dihexadecanoyl, n-C16:0)  (cytosol)
   Genes: WEO_RS01190

61. 1-hexadecanoyl-sn-glycerol 3-phosphate O-acyltransferase (n-C16:0), EC 2.3.1.51
   1-hexadecanoyl-sn-glycerol 3-phosphate + Palmitoyl-ACP (n-C16:0ACP) -> acyl carrier protein + 1,2-dihexadecanoyl-sn-glycerol 3-phosphate  (cytosol)
   Genes: WEO_RS07165 or WP_000965712.1

62. Lysophospholipase L1 (2-acylglycerophosphotidate, n-C16:0), EC 3.1.1.5
   1-hexadecanoyl-sn-glycerol 3-phosphate + H2O -> Glycerol 3-phosphate + H+ + Hexadecanoate (n-C16:0)  (cytosol)
   Genes: WP_001525959.1 or WEO_RS03185

63. glycerol-3-phosphate acyltransferase (C16:1), EC 2.3.1.15
   Glycerol 3-phosphate + cis-hexadec-9-enoyl-[acyl-carrier protein] (n-C16:1) -> 1-hexadec-9-enoyl-sn-glycerol 3-phosphate + acyl carrier protein  (cytosol)
   Genes: (WEO_RS01935 or WP_001272796.1) or (WEO_RS17995 and WEO_RS06930)

64. 1-hexadec-7-enoyl-sn-glycerol 3-phosphate O-acyltransferase (n-C16:1), EC 2.3.1.51
   1-hexadec-9-enoyl-sn-glycerol 3-phosphate + cis-hexadec-9-enoyl-[acyl-carrier protein] (n-C16:1) -> acyl carrier protein + 1,2-dihexadec-9-enoyl-sn-glycerol 3-phosphate  (cytosol)
   Genes: WEO_RS07165 or WP_000965712.1

65. CDP-diacylglycerol synthetase (n-C16:1), EC 2.7.7.41
   CTP + H+ + 1,2-dihexadec-9-enoyl-sn-glycerol 3-phosphate -> CDP-1,2-dihexadec-9-enoylglycerol + Diphosphate  (cytosol)
   Genes: WP_000922438.1 or WEO_RS22060

66. CDP-Diacylglycerol pyrophostatase (n-C16:1), EC 3.6.1.26
   CDP-1,2-dihexadec-9-enoylglycerol + H2O -> CMP + 2 H+ + 1,2-dihexadec-9-enoyl-sn-glycerol 3-phosphate  (cytosol)
   Genes: WP_001296622.1 or WEO_RS02590

67. Phosphatidylglycerol synthase (n-C16:1), EC 2.7.8.5
   CDP-1,2-dihexadec-9-enoylglycerol + Glycerol 3-phosphate -> CMP + H+ + Phosphatidylglycerophosphate (dihexadec-9-enoyl, n-C16:1)  (cytosol)
   Genes: WP_001160187.1 or WEO_RS13055

68. phosphatidylglycerol phosphate phosphatase (n-C16:1), EC 3.1.3.27
   H2O + Phosphatidylglycerophosphate (dihexadec-9-enoyl, n-C16:1) -> Phosphatidylglycerol (dihexadec-9-enoyl, n-C16:1) + phosphate  (cytosol)
   Genes: (WEO_RS20955 or WP_000154049.1) or (WEO_RS16675 or WP_001256547.1)

69. Phosphatidylserine syntase (n-C16:1), EC 2.7.8.8
   CDP-1,2-dihexadec-9-enoylglycerol + L-serine -> CMP + H+ + phosphatidylserine (dihexadec-9-enoyl, n-C16:1)  (cytosol)
   Genes: WEO_RS09350

70. Phosphatidylserine decarboxylase (n-C16:1), EC 4.1.1.65
   H+ + phosphatidylserine (dihexadec-9-enoyl, n-C16:1) -> CO2 + phosphatidylethanolamine (dihexadec-9enoyl, n-C16:1)  (cytosol)
   Genes: WEO_RS01190

71. Lysophospholipase L1 (2-acylglycerophosphotidate, n-C16:1), EC 3.1.1.5
   1-hexadec-9-enoyl-sn-glycerol 3-phosphate + H2O -> Glycerol 3-phosphate + H+ + Hexadecenoate (n-C16:1)  (cytosol)
   Genes: WP_001525959.1 or WEO_RS03185

72. glycerol-3-phosphate acyltransferase (C18:0), EC 2.3.1.15
   Glycerol 3-phosphate + Octadecanoyl-ACP (n-C18:0ACP) -> 1-octadecanoyl-sn-glycerol 3-phosphate + acyl carrier protein  (cytosol)
   Genes: (WP_001272796.1 or WEO_RS01935) or (WEO_RS06930 and WEO_RS17995)

73. stearoyl-1-acylglycerol-3-phosphate O-acyltransferase, EC 2.3.1.51
   1-octadecanoyl-sn-glycerol 3-phosphate + Stearoyl-CoA (n-C18:0CoA) -> CoA + 1,2-dioctadecanoyl-sn-glycerol 3-phosphate  (cytosol)
   Genes: WP_000965712.1 or WEO_RS07165

74. CDP-diacylglycerol synthetase (n-C18:0), EC 2.7.7.41
   CTP + H+ + 1,2-dioctadecanoyl-sn-glycerol 3-phosphate -> CDP-1,2-dioctadecanoylglycerol + Diphosphate  (cytosol)
   Genes: WEO_RS22060 or WP_000922438.1

75. CDP-Diacylglycerol pyrophostatase (n-C18:0), EC 3.6.1.26
   CDP-1,2-dioctadecanoylglycerol + H2O -> CMP + 2 H+ + 1,2-dioctadecanoyl-sn-glycerol 3-phosphate  (cytosol)
   Genes: WEO_RS02590 or WP_001296622.1

76. Phosphatidylglycerol synthase (n-C18:0), EC 2.7.8.5
   CDP-1,2-dioctadecanoylglycerol + Glycerol 3-phosphate -> CMP + H+ + Phosphatidylglycerophosphate (dioctadecanoyl, n-C18:0)  (cytosol)
   Genes: WEO_RS13055 or WP_001160187.1

77. phosphatidylglycerol phosphate phosphatase (n-C18:0), EC 3.1.3.27
   H2O + Phosphatidylglycerophosphate (dioctadecanoyl, n-C18:0) -> Phosphatidylglycerol (dioctadecanoyl, n-C18:0) + phosphate  (cytosol)
   Genes: (WP_000154049.1 or WEO_RS20955) or (WP_001256547.1 or WEO_RS16675)

78. Phosphatidylserine syntase (n-C18:0), EC 2.7.8.8
   CDP-1,2-dioctadecanoylglycerol + L-serine -> CMP + H+ + phosphatidylserine (dioctadecanoyl, n-C18:0)  (cytosol)
   Genes: WEO_RS09350

79. Phosphatidylserine decarboxylase (n-C18:0), EC 4.1.1.65
   H+ + phosphatidylserine (dioctadecanoyl, n-C18:0) -> CO2 + phosphatidylethanolamine (dioctadecanoyl, n-C18:0)  (cytosol)
   Genes: WEO_RS01190

80. 1-octadecanoyl-sn-glycerol 3-phosphate O-acyltransferase (n-C18:0), EC 2.3.1.51
   1-octadecanoyl-sn-glycerol 3-phosphate + Octadecanoyl-ACP (n-C18:0ACP) -> acyl carrier protein + 1,2-dioctadecanoyl-sn-glycerol 3-phosphate  (cytosol)
   Genes: WP_000965712.1 or WEO_RS07165

81. Lysophospholipase L1 (2-acylglycerophosphotidate, n-C18:0), EC 3.1.1.5
   1-octadecanoyl-sn-glycerol 3-phosphate + H2O -> Glycerol 3-phosphate + H+ + octadecanoate (n-C18:0)  (cytosol)
   Genes: WEO_RS03185 or WP_001525959.1

82. glycerol-3-phosphate acyltransferase (C18:1), EC 2.3.1.15
   Glycerol 3-phosphate + cis-octadec-11-enoyl-[acyl-carrier protein] (n-C18:1) -> 1-octadec-11-enoyl-sn-glycerol 3-phosphate + acyl carrier protein  (cytosol)
   Genes: (WP_001272796.1 or WEO_RS01935) or (WEO_RS06930 and WEO_RS17995)

83. 1-octadec-7-enoyl-sn-glycerol 3-phosphate O-acyltransferase (n-C18:1), EC 2.3.1.51
   1-octadec-11-enoyl-sn-glycerol 3-phosphate + cis-octadec-11-enoyl-[acyl-carrier protein] (n-C18:1) -> acyl carrier protein + 1,2-dioctadec-11-enoyl-sn-glycerol 3-phosphate  (cytosol)
   Genes: WP_000965712.1 or WEO_RS07165

84. CDP-diacylglycerol synthetase (n-C18:1), EC 2.7.7.41
   CTP + H+ + 1,2-dioctadec-11-enoyl-sn-glycerol 3-phosphate -> CDP-1,2-dioctadec-11-enoylglycerol + Diphosphate  (cytosol)
   Genes: WP_000922438.1 or WEO_RS22060

85. CDP-Diacylglycerol pyrophostatase (n-C18:1), EC 3.6.1.26
   CDP-1,2-dioctadec-11-enoylglycerol + H2O -> CMP + 2 H+ + 1,2-dioctadec-11-enoyl-sn-glycerol 3-phosphate  (cytosol)
   Genes: WEO_RS02590 or WP_001296622.1

86. Phosphatidylglycerol synthase (n-C18:1), EC 2.7.8.5
   CDP-1,2-dioctadec-11-enoylglycerol + Glycerol 3-phosphate -> CMP + H+ + Phosphatidylglycerophosphate (dioctadec-11-enoyl, n-C18:1)  (cytosol)
   Genes: WEO_RS13055 or WP_001160187.1

87. phosphatidylglycerol phosphate phosphatase (n-C18:1), EC 3.1.3.27
   H2O + Phosphatidylglycerophosphate (dioctadec-11-enoyl, n-C18:1) -> Phosphatidylglycerol (dioctadec-11-enoyl, n-C18:1) + phosphate  (cytosol)
   Genes: (WP_000154049.1 or WEO_RS20955) or (WEO_RS16675 or WP_001256547.1)

88. Phosphatidylserine syntase (n-C18:1), EC 2.7.8.8
   CDP-1,2-dioctadec-11-enoylglycerol + L-serine -> CMP + H+ + phosphatidylserine (dioctadec-11-enoyl, n-C18:1)  (cytosol)
   Genes: WEO_RS09350

89. Phosphatidylserine decarboxylase (n-C18:1), EC 4.1.1.65
   H+ + phosphatidylserine (dioctadec-11-enoyl, n-C18:1) -> CO2 + phosphatidylethanolamine (dioctadec-11-enoyl, n-C18:1)  (cytosol)
   Genes: WEO_RS01190

90. Lysophospholipase L1 (2-acylglycerophosphotidate, n-C18:1), EC 3.1.1.5
   1-octadec-11-enoyl-sn-glycerol 3-phosphate + H2O -> Glycerol 3-phosphate + H+ + octadecenoate (n-C18:1)  (cytosol)
   Genes: WP_001525959.1 or WEO_RS03185

91. anteisopentadecanoyl-glycerol-3-phosphate O-acyltransferase, EC 2.3.1.15
   fa4coa,Anteiso-C15:0 CoA Anteisopentadecanoyl-CoA + Glycerol 3-phosphate + H+ -> 1-anteisopentadecanoyl-sn-glycerol 3-phosphate (12-methyl-tetradecanoyl, anteiso-C15) + CoA  (cytosol)
   Genes: (WEO_RS01935 or WP_001272796.1) or (WEO_RS06930 and WEO_RS17995)

92. anteisopentadecanoyl-1-acylglycerol-3-phosphate O-acyltransferase, EC 2.3.1.51
   1-anteisopentadecanoyl-sn-glycerol 3-phosphate (12-methyl-tetradecanoyl, anteiso-C15) + fa4coa,Anteiso-C15:0 CoA Anteisopentadecanoyl-CoA -> CoA + H+ + 1,2-dianteisopentadecanoyl-sn-glycerol 3-phosphate (12-methyl-tetradecanoyl, anteiso-C15)  (cytosol)
   Genes: WP_000965712.1 or WEO_RS07165

93. anteisopentadecanoyl-phosphatidate cytidylyltransferase, EC 2.7.7.41
   CTP + H+ + 1,2-dianteisopentadecanoyl-sn-glycerol 3-phosphate (12-methyl-tetradecanoyl, anteiso-C15) -> CDP-1,2-dianteisopentadecanoylglycerol (12-methyl-tetradecanoyl, anteiso-C15) + Diphosphate  (cytosol)
   Genes: WEO_RS22060 or WP_000922438.1

94. anteisopentadecanoyl-CDPdiacylglycerolsn-glycerol-3-phosphate 3-phosphatidyltransferase, EC 2.7.8.5
   CDP-1,2-dianteisopentadecanoylglycerol (12-methyl-tetradecanoyl, anteiso-C15) + Glycerol 3-phosphate -> CMP + H+ + Phosphatidylglycerophosphate (12-methyl-tetradecanoyl, anteiso-C15)  (cytosol)
   Genes: WP_001160187.1 or WEO_RS13055

95. anteisopentadecanoyl-Phosphatidylglycerophosphate phosphohydrolase, EC 3.1.3.27
   H2O + Phosphatidylglycerophosphate (12-methyl-tetradecanoyl, anteiso-C15) -> Phosphatidylglycerol (12-methyl-tetradecanoyl, anteiso-C15) + phosphate  (cytosol)
   Genes: (WEO_RS20955 or WP_000154049.1) or (WEO_RS16675 or WP_001256547.1)

96. anteisopentadecanoyl-CDPdiacylglycerol-serine O-phosphatidyltransferase, EC 2.7.8.8
   CDP-1,2-dianteisopentadecanoylglycerol (12-methyl-tetradecanoyl, anteiso-C15) + L-serine -> CMP + H+ + Phosphatidylserine (12-methyl-tetradecanoyl, anteiso-C15)  (cytosol)
   Genes: WEO_RS09350

97. anteisopentadecanoyl-phosphatidylserine decarboxylase, EC 4.1.1.65
   H+ + Phosphatidylserine (12-methyl-tetradecanoyl, anteiso-C15) -> CO2 + Phosphatidylethanolamine (12-methyl-tetradecanoyl, anteiso-C15)  (cytosol)
   Genes: WEO_RS01190

98. anteisoheptadecanoyl-glycerol-3-phosphate O-acyltransferase, EC 2.3.1.15
   fa12coa,Anteiso-C17:0 CoA Anteisoheptadecanoyl-CoA + Glycerol 3-phosphate -> 1-anteisoheptadecanoyl-sn-glycerol 3-phosphate (14-methyl-hexadecanoyl, anteiso-C17) + CoA  (cytosol)
   Genes: (WEO_RS01935 or WP_001272796.1) or (WEO_RS06930 and WEO_RS17995)

99. anteisoheptadecanoyl-1-acylglycerol-3-phosphate O-acyltransferase, EC 2.3.1.51
   1-anteisoheptadecanoyl-sn-glycerol 3-phosphate (14-methyl-hexadecanoyl, anteiso-C17) + fa12coa,Anteiso-C17:0 CoA Anteisoheptadecanoyl-CoA -> CoA + 1,2-dianteisoheptadecanoyl-sn-glycerol 3-phosphate (14-methyl-hexadecanoyl, anteiso-C17)  (cytosol)
   Genes: WP_000965712.1 or WEO_RS07165

100. anteisoheptadecanoyl-phosphatidate cytidylyltransferase, EC 2.7.7.41
   CTP + H+ + 1,2-dianteisoheptadecanoyl-sn-glycerol 3-phosphate (14-methyl-hexadecanoyl, anteiso-C17) -> CDP-1,2-dianteisoheptadecanoylglycerol (14-methyl-hexadecanoyl, anteiso-C17) + Diphosphate  (cytosol)
   Genes: WP_000922438.1 or WEO_RS22060

101. anteisoheptadecanoyl-CDPdiacylglycerolsn-glycerol-3-phosphate 3-phosphatidyltransferase, EC 2.7.8.5
   CDP-1,2-dianteisoheptadecanoylglycerol (14-methyl-hexadecanoyl, anteiso-C17) + Glycerol 3-phosphate -> CMP + H+ + Phosphatidylglycerophosphate (14-methyl-hexadecanoyl, anteiso-C17)  (cytosol)
   Genes: WP_001160187.1 or WEO_RS13055

102. anteisoheptadecanoyl-Phosphatidylglycerophosphate phosphohydrolase, EC 3.1.3.27
   H2O + Phosphatidylglycerophosphate (14-methyl-hexadecanoyl, anteiso-C17) -> Phosphatidylglycerol (14-methyl-hexadecanoyl, anteiso-C17) + phosphate  (cytosol)
   Genes: (WEO_RS20955 or WP_000154049.1) or (WP_001256547.1 or WEO_RS16675)

103. anteisoheptadecanoyl-CDPdiacylglycerol-serine O-phosphatidyltransferase, EC 2.7.8.8
   CDP-1,2-dianteisoheptadecanoylglycerol (14-methyl-hexadecanoyl, anteiso-C17) + L-serine -> CMP + H+ + Phosphatidylserine (14-methyl-hexadecanoyl, anteiso-C17)  (cytosol)
   Genes: WEO_RS09350

Subsystem: Glycerophospholipid metabolism